One subsystem of 1338 (emmaatlls/git_repository_emma), a genome-scale metabolic model of an organism or community that the file does not name: 11 reactions and 4 genes.
The model file names no subsystems; reactions are grouped by the subsystem or pathway that their identifiers have in BiGG, VMH, KEGG or MetaCyc, so a group may be only a fragment of its pathway.

1. TNT nitroreductase 4 Hydroxylamino 2 6 dinitrotoluene
   H+ + 2 Nicotinamide adenine dinucleotide phosphate - reduced + 2 4 6 Trinitrotoluene → 4 Hydroxylamino 2 6 dinitrotoluene + H2O + 2 Nicotinamide adenine dinucleotide phosphate  (cytosol)
   Genes: JHFHOD_00389 or JHFHOD_05912

2. 2 4 6 dinitrotoluene meisenheimer dihydrideTNT derived hydroxylamines condensation
   4 Hydroxylamino 2 6 dinitrotoluene + 2 4 6 trinitrotoluene Meisenheimer dihydride complex → N N bis 3 5 dinitrotolyl amine + H2O + Nitrite  (cytosol)
   Genes: none (spontaneous)

3. N N bis 3 5 dinitrotolyl  amine extrusion pump
   N N bis 3 5 dinitrotolyl amine [cytosol] + H+ [periplasm] → N N bis 3 5 dinitrotolyl amine [extracellular space] + H+ [cytosol]
   Genes: JHFHOD_01791 and JHFHOD_04863

4. TNT nitroreductase 4 Hydroxylamino 2 6 dinitrotoluene
   H+ + 2 Nicotinamide adenine dinucleotide - reduced + 2 4 6 Trinitrotoluene → 4 Hydroxylamino 2 6 dinitrotoluene + H2O + 2 Nicotinamide adenine dinucleotide  (cytosol)
   Genes: JHFHOD_00389

5. TNT nitroreductase 2 Hydroxylamino 4 6 dinitrotoluene
   H+ + 2 Nicotinamide adenine dinucleotide phosphate - reduced + 2 4 6 Trinitrotoluene → 2 Hydroxylamino 4 6 dinitrotoluene + H2O + 2 Nicotinamide adenine dinucleotide phosphate  (cytosol)
   Genes: JHFHOD_00389 or JHFHOD_05912

6. 2 4 6 dinitrotoluene meisenheimer dihydrideTNT derived hydroxylamines condensation
   2 Hydroxylamino 4 6 dinitrotoluene + 2 4 6 trinitrotoluene Meisenheimer dihydride complex → N 2 methyl 3 5 dinitrophenyl 4 methyl 3 5 dinitroaniline + H2O + Nitrite  (cytosol)
   Genes: none (spontaneous)

7. N  2 methyl 3 5 dinitrophenyl  4 methyl 3 5 dinitroaniline extrusion pump
   N 2 methyl 3 5 dinitrophenyl 4 methyl 3 5 dinitroaniline [cytosol] + H+ [periplasm] → N 2 methyl 3 5 dinitrophenyl 4 methyl 3 5 dinitroaniline [extracellular space] + H+ [cytosol]
   Genes: JHFHOD_01791 and JHFHOD_04863

8. TNT nitroreductase 2 Hydroxylamino 4 6 dinitrotoluene
   H+ + 2 Nicotinamide adenine dinucleotide - reduced + 2 4 6 Trinitrotoluene → 2 Hydroxylamino 4 6 dinitrotoluene + H2O + 2 Nicotinamide adenine dinucleotide  (cytosol)
   Genes: JHFHOD_00389

9. TNT nitroreductase Meisenheimer monohydride complex forming
   H+ + Nicotinamide adenine dinucleotide phosphate - reduced + 2 2 4 6 Trinitrotoluene → Nicotinamide adenine dinucleotide phosphate + 2 2 4 6 Trinitrotoluene Meisenheimer monohydride complex  (cytosol)
   Genes: JHFHOD_00389

10. TNT nitroreductase Meisenheimer dihydride complex forming
   H+ + Nicotinamide adenine dinucleotide phosphate - reduced + 2 2 4 6 Trinitrotoluene Meisenheimer monohydride complex → Nicotinamide adenine dinucleotide phosphate + 2 2 4 6 trinitrotoluene Meisenheimer dihydride complex  (cytosol)
   Genes: JHFHOD_00389

11. 2 4 6 trinitrotoluene extrusion pump
   H+ [periplasm] + 2 4 6 Trinitrotoluene [cytosol] → H+ [cytosol] + 2 4 6 Trinitrotoluene [extracellular space]
   Genes: JHFHOD_01791 and JHFHOD_04863

Genes: JHFHOD_01791, JHFHOD_04863, JHFHOD_00389, JHFHOD_05912

Subsystem: Xenobiotic tolerance